Cardiolipin Biosynthesis CL(22:5(4Z,7Z,10Z,13Z,16Z)/20:2(11Z,14Z)/20:4(5Z,8Z,11Z,14Z)/20:5(5Z,8Z,11Z,14Z,17Z)) (SMP0247489)

Organism: Homo sapiens
Category: Metabolite Pathway / Metabolic

Reactions among these elements:
1. Dihydroxyacetone phosphate + NADH => Glycerol 3-phosphate + NAD; catalyst: Glycerol-3-phosphate dehydrogenase [NAD(+)], cytoplasmic (GPD1)
2. Osbondoyl-CoA + Glycerol 3-phosphate => Coenzyme A + LysoPA(22:5(4Z,7Z,10Z,13Z,16Z)/0:0); catalyst: Glycerol-3-phosphate acyltransferase (GPAM)

Proteins:
Glycerol-3-phosphate dehydrogenase [NAD(+)], cytoplasmic (GPD1, P21695); 1-Acyl-sn-glycerol-3-phosphate acyltransferase epsilon (AGPAT5, Q9NUQ2); Phosphatidate cytidylyltransferase 2 (CDS2, O95674); CDP-diacylglycerol--glycerol-3-phosphate 3-phosphatidyltransferase, mitochondrial (PGS1, Q32NB8); Phosphatidylglycerophosphatase and protein-tyrosine phosphatase 1 (PTPMT1, Q8WUK0); Cardiolipin synthase (CRLS1, Q9UJA2); Glycerol-3-phosphate acyltransferase

Genes in the diagram:
GPAM

Metabolites:
CDP-DG(20:4(5Z,8Z,11Z,14Z)/20:5(5Z,8Z,11Z,14Z,17Z)); Coenzyme A; Cytidine monophosphate; Cytidine triphosphate; Dihydroxyacetone phosphate; Eicosadienoyl-CoA; Glycerol 3-phosphate; Hydrogen Ion; LysoPA(22:5(4Z,7Z,10Z,13Z,16Z)/0:0); NAD; NADH; Osbondoyl-CoA; PA(22:5(4Z,7Z,10Z,13Z,16Z)/20:2(11Z,14Z)); PG(16:0/16:0); Phosphate; Pyrophosphate; Water

Summary:
Cardiolipin (CL) is an important component of the inner mitochondrial membrane where it constitutes about 20% of the total lipid composition. It is essential for the optimal function of numerous enzymes that are involved in mitochondrial energy metabolism (Wikipedia). Cardiolipin biosynthesis occurs mainly in the mitochondria, but there also exists an alternative synthesis route for CDP-diacylglycerol that takes place in the endoplasmic reticulum. This second route may supplement this pathway. All membrane-localized enzymes are coloured dark green in the image. First, dihydroxyacetone phosphate (or glycerone phosphate) from glycolysis is used by the cytosolic enzyme glycerol-3-phosphate dehydrogenase [NAD(+)] to synthesize sn-glycerol 3-phosphate. Second, the mitochondrial outer membrane enzyme glycerol-3-phosphate acyltransferase esterifies an acyl-group to the sn-1 position of sn-glycerol 3-phosphate to form 1-acyl-sn-glycerol 3-phosphate (lysophosphatidic acid or LPA). Third, the enzyme 1-acyl-sn-glycerol-3-phosphate acyltransferase converts LPA into phosphatidic acid (PA or 1,2-diacyl-sn-glycerol 3-phosphate) by esterifying an acyl-group to the sn-2 position of the glycerol backbone. PA is then transferred to the inner mitochondrial membrane to continue cardiolipin synthesis. Fourth, magnesium-dependent phosphatidate cytidylyltransferase catalyzes the conversion of PA into CDP-diacylglycerol. Fifth, CDP-diacylglycerol--glycerol-3-phosphate 3-phosphatidyltransferase synthesizes phosphatidylglycerophosphate (PGP). Sixth, phosphatidylglycerophosphatase and protein-tyrosine phosphatase dephosphorylates PGP to form phosphatidylglycerol (PG). Last, cardiolipin synthase catalyzes the synthesis of cardiolipin by transferring a phosphatidyl group from a second CDP-diacylglycerol to PG. It requires a divalent metal cation cofactor.

References:
PMID 16678169, PMID 21173190, PMID 22409430, PMID 18238778, PMID 16460752, PMID 24549054, PMID 7772607, PMID 14702039, PMID 17974005